1328.24 (emmamglass/PATHGENN): Nicotinate and nicotinamide metabolism
Organism: Streptococcus anginosus
15 reactions and 18 genes.
The model file names no subsystems; reactions are grouped by the subsystem or pathway that their identifiers have in BiGG, VMH, KEGG or MetaCyc, so a group may be only a fragment of its pathway.
Identifiers like sans:DK43_04580 are KEGG genes, often of other species, which seem to stand in for this genome's matching genes.

1. Rxnbwi-19.X, EC 2.7.1.23
   ATP + NAD <=> NADP + ADP + H+  (cytosol)
   Genes: sans:DK43_04580

2. NAD diphosphatase, EC 3.6.1.22, 3.6.1.9
   H2O + NAD => AMP + 2 H+ + Nicotinamide ribonucleotide  (cytosol)
   Genes: ccb:Clocel_0263 or tbi:Tbis_2968

3. Nicotinamide ribonucleotide phosphohydrolase, EC 3.1.3.5
   Nicotinamide ribonucleotide + H2O <=> Phosphate + N-Ribosylnicotinamide  (cytosol)
   Genes: bih:BIP78_1623 or sans:DK43_00350

4. N-Ribosylnicotinamide:orthophosphate ribosyltransferase, EC 2.4.2.1
   N-Ribosylnicotinamide + Phosphate <=> H+ + Nicotinamide + Ribose 1-phosphate  (cytosol)
   Genes: ols:Olsu_1422 or sans:DK43_03590 or sans:DK43_03585

5. Nicotinamidase, EC 3.5.1.19, 3.5.1.4
   Nicotinamide + H2O <=> NH3 + Niacin  (cytosol)
   Genes: tep:TepRe1_1603

6. Nicotinate D-ribonucleoside:orthophosphate ribosyltransferase, EC 2.4.2.1
   Nicotinate D-ribonucleoside + Phosphate <=> H+ + Niacin + Ribose 1-phosphate  (cytosol)
   Genes: ols:Olsu_1422 or sans:DK43_03590 or sans:DK43_03585

7. Nicotinate Phosphoribosyltransferase, EC 2.4.2.11
   PPi + Nicotinate ribonucleotide <=> PRPP + Niacin  (cytosol)
   Genes: sans:DK43_08290 or aaxa:NCTC10138_01451

8. ATP:N-ribosylnicotinamide 5'-phosphotransferase, EC 2.7.1.22
   ATP + N-Ribosylnicotinamide <=> ADP + H+ + Nicotinamide ribonucleotide  (cytosol)
   Genes: smf:Smon_0517

9. Atp:Nicotinamide-Nucleotide Adenylyltransferase, Nucleus, EC 2.7.7.1, 2.7.7.18
   ATP + Nicotinamide ribonucleotide <=> NAD + PPi  (cytosol)
   Genes: smf:Smon_0517 or obj:EIO64_03080 or mul:MUL_3692 or sans:DK43_02420

10. Nicotinamide-D-ribonucleotide amidohydrolase, EC 3.5.1.42
   H2O + Nicotinamide ribonucleotide <=> NH3 + Nicotinate ribonucleotide  (cytosol)
   Genes: sans:DK43_00700

11. Nicotinate D-ribonucleotide phosphohydrolase, EC 3.1.3.5
   H2O + Nicotinate ribonucleotide => Phosphate + Nicotinate D-ribonucleoside  (cytosol)
   Genes: bih:BIP78_1623 or sans:DK43_00350

12. Deamino-NAD+ nucleotidohydrolase, EC 3.6.1.22, 3.6.1.9
   Deamido-NAD + H2O <=> AMP + 2 H+ + Nicotinate ribonucleotide  (cytosol)
   Genes: ccb:Clocel_0263 or tbi:Tbis_2968

13. Atp:Nicotinamide-Nucleotide Adenylyltransferase, Nucleus, EC 2.7.7.1, 2.7.7.18
   ATP + Nicotinate ribonucleotide => PPi + Deamido-NAD  (cytosol)
   Genes: smf:Smon_0517 or obj:EIO64_03080 or mul:MUL_3692 or sans:DK43_02420

14. Nad(+) Synthetase, EC 6.3.1.5, 6.3.5.1
   ATP + NH3 + Deamido-NAD => NAD + PPi + AMP + 2 H+  (cytosol)
   Genes: sans:DK43_08285

15. Quinolinate Synthase, EC 2.5.1.72
   Iminoaspartate + Glycerone-phosphate => Quinolinate + 2 H2O + Phosphate + H+  (cytosol)
   Genes: saga:M5M_19155